tarmodssss (hongzhonglu/AlphaGEM): One carbon pool by folate
Organism: Saccharomyces cerevisiae S288C
9 reactions and 9 genes.

reaction | equation | compartment | EC | gene rule | PMID
5,10-methylenetetrahydrofolate reductase (NADPH) | 5,10-methylenetetrahydrofolate + H+ + NADPH -> 5-methyltetrahydrofolate + NADP(+) | cytosol | 1.5.1.20 | Q10258 or O74927 | 21623372
methylenetetrahydrofolate dehydrogenase (NADP) | 5,10-methylenetetrahydrofolate + NADP(+) <-> 5,10-methenyl-THF + NADPH | cytosol | 1.5.1.5, 3.5.4.9, 6.3.4.3 | O43007 | -
methenyltetrahydrofolate cyclohydrolase | 5,10-methenyl-THF + H2O <-> 10-formyl-THF + H+ | cytosol | 1.5.1.5, 3.5.4.9, 6.3.4.3 | O43007 | -
5-formethyltetrahydrofolate cyclo-ligase | 5-formyltetrahydrofolic acid + ATP -> 5,10-methenyl-THF + ADP + phosphate | cytosol | 6.3.3.2 | Q9P7W2 | -
formate-tetrahydrofolate ligase | ATP + formate + THF -> 10-formyl-THF + ADP + phosphate | cytosol | 1.5.1.5, 3.5.4.9, 6.3.4.3 | O43007 | 10871621, 1916088, 8852837
methylenetetrahydrofolate dehydrogenase (NAD) | 5,10-methylenetetrahydrofolate + NAD -> 5,10-methenyl-THF + NADH | cytosol | 1.5.1.15 | Q9P786 | -
5-formyltetrahydrofolate:10-formyltetrahydrofolate isomerase | 5-formyltetrahydrofolic acid + ATP + H2O -> 10-formyl-THF + ADP + H+ + phosphate | cytosol | - | Q9P7W2 | -
tetrahydrofolate aminomethyltransferase | 5,10-methenyl-THF + H2O -> 5-formyltetrahydrofolic acid + H+ | mitochondrion | 1.4.4.2, 1.8.1.4, 2.1.2.10 | Q9HDV9 and O14110 and O00087 and Q09785 | -
5-formethyltetrahydrofolate cyclo-ligase | 5-formyltetrahydrofolic acid + ATP -> 5,10-methenyl-THF + ADP + phosphate | mitochondrion | - | Q9P7W2 | -